Empty model structure (qLSLab/integrate): Sterol Biosynthesis
Organism: an organism or community that the file does not name
4 reactions and 4 genes.
The model file names no subsystems; reactions are grouped by the subsystem or pathway that their identifiers have in BiGG, VMH, KEGG or MetaCyc, so a group may be only a fragment of its pathway.

1. Hydroxymethylglutaryl CoA reductase, EC 1.1.1.34
   2 Hc + HMGCoAc + 2 NADPHc ⇌ CoAc + RMevalonate + 2 NADPc  (cytosol)
   Genes: G_ENSG00000113161 [HGNC:5006]

2. Mevalonate kinase  atp, EC 2.7.1.36
   ATPc + RMevalonate → R 5 Phosphomevalonate + ADPc + Hc  (cytosol)
   Genes: G_ENSG00000110921 [HGNC:7530]

3. Phosphomevalonate kinase, EC 2.7.4.2
   R 5 Phosphomevalonate + ATPc → R 5 Diphosphomevalonate + ADPc  (cytosol)
   Genes: G_ENSG00000163344 [HGNC:9141]

4. Diphosphomevalonate decarboxylase, EC 4.1.1.33
   R 5 Diphosphomevalonate + ATPc → ADPc + CO2c + isopentenylpPPc + Pic  (cytosol)
   Genes: G_ENSG00000167508 [HGNC:7529]

Genes: G_ENSG00000113161, G_ENSG00000110921, G_ENSG00000163344, G_ENSG00000167508